thioredoxin pathway in an organism or community that the file does not name
Subsystem of 378_genome (pavan-kumar-s/community_modelling), a genome-scale metabolic model of an organism or community that the file does not name. It holds 3 reactions and 1 gene.

- H+ + NADPH + trdox → NADP + trdrd in the cytosol. NADPH:oxidized-thioredoxin oxidoreductase (EC 1.8.1.9, 1.6.4.5), encoded by NODE_1_1677850_1676906.
- NADPH + S-Glutathionyl-L-cysteine → GSH + NADP + L-Cysteine in the cytosol. L-cysteine,glutathione:NADP+ oxidoreductase (disulfide-forming) (EC 1.8.1.9, 1.6.4.5), encoded by NODE_1_1677850_1676906.
- 2 H+ + 2 NADPH + Methylselenic acid → 2 H2O + 2 NADP + Methaneselenol in the cytosol. methaneselenol:NADP+ oxidoreductase (EC 1.8.1.9, 1.6.4.5), encoded by NODE_1_1677850_1676906.